blankName (saracardoso/Metabolic_Models): genome-scale metabolic model of Homo sapiens
File 33_scrEXT013_Naive CD4 Tcells.xml.gz in the GitHub repository saracardoso/Metabolic_Models.

The model has 11894 reactions, 7131 metabolites and 3052 genes. Metabolites by compartment: cytosol 2708, extracellular 1599, mitochondria 817, endoplasmic reticulum 783, peroxisome 422, lysosome 395, Golgi apparatus 286, nucleus 120, inner mitochondria 1.

Subsystems (reactions, genes):
- Transport reactions: 4034, 586
- Exchange/demand reactions: 1497, 0
- Drug metabolism: 572, 55
- Fatty acid oxidation: 455, 65
- Peptide metabolism: 242, 0
- Bile acid biosynthesis: 230, 97
- Formation and hydrolysis of cholesterol esters: 173, 4
- Leukotriene metabolism: 169, 205
- Carnitine shuttle (endoplasmic reticular): 131, 7
- Xenobiotics metabolism: 122, 98
- Sphingolipid metabolism: 120, 134
- Nucleotide metabolism: 118, 159
- Arachidonic acid metabolism: 118, 107
- Carnitine shuttle (mitochondrial): 112, 8
- Phenylalanine, tyrosine and tryptophan biosynthesis: 106, 109
- Purine metabolism: 104, 138
- Glycerophospholipid metabolism: 94, 109
- Inositol phosphate metabolism: 87, 108
- N-glycan metabolism: 84, 69
- Keratan sulfate degradation: 76, 13
- Omega-3 fatty acid metabolism: 75, 53
- Glycerolipid metabolism: 74, 66
- Pyrimidine metabolism: 73, 75
- Steroid metabolism: 73, 92
- Fatty acid activation (cytosolic): 67, 17
- Arginine and proline metabolism: 65, 53
- Glycine, serine and threonine metabolism: 63, 50
- Retinol metabolism: 63, 99
- Fatty acid biosynthesis: 62, 22
- Acyl-CoA hydrolysis: 62, 8
- Estrogen metabolism: 62, 71
- Folate metabolism: 62, 18
- Prostaglandin biosynthesis: 61, 39
- Beta oxidation of even-chain fatty acids (mitochondrial): 59, 13
- Keratan sulfate biosynthesis: 59, 22
- Cholesterol metabolism: 57, 31
- Carnitine shuttle (cytosolic): 56, 3
- Fatty acid activation (endoplasmic reticular): 55, 11
- Tyrosine metabolism: 53, 40
- Miscellaneous: 53, 68
- Valine, leucine, and isoleucine metabolism: 52, 48
- Beta oxidation of even-chain fatty acids (peroxisomal): 50, 9
- Blood group biosynthesis: 49, 16
- Tricarboxylic acid cycle and glyoxylate/dicarboxylate metabolism: 47, 53
- Chondroitin / heparan sulfate biosynthesis: 45, 44
- Vitamin E metabolism: 45, 55
- Chondroitin sulfate degradation: 44, 17
- Glycolysis / Gluconeogenesis: 40, 81
- Cysteine and methionine metabolism: 40, 39
- Glycosphingolipid biosynthesis-lacto and neolacto series: 40, 25
- Omega-6 fatty acid metabolism: 39, 38
- Starch and sucrose metabolism: 38, 31
- Beta oxidation of unsaturated fatty acids (n-9) (peroxisomal): 38, 9
- Beta oxidation of odd-chain fatty acids (mitochondrial): 38, 12
- Alanine, aspartate and glutamate metabolism: 37, 37
- Lysine metabolism: 37, 46
- Protein degradation: 35, 21
- Pyruvate metabolism: 33, 47
- Bile acid recycling: 33, 16
- Amino sugar and nucleotide sugar metabolism: 32, 31
- Fatty acid biosynthesis (unsaturated): 32, 15
- Glycosphingolipid biosynthesis-ganglio series: 32, 24
- Nicotinate and nicotinamide metabolism: 32, 48
- Fatty acid biosynthesis (even-chain): 30, 6
- Eicosanoid metabolism: 30, 32
- Heparan sulfate degradation: 30, 13
- Pentose phosphate pathway: 29, 29
- Fatty acid biosynthesis (odd-chain): 29, 1
- Linoleate metabolism: 29, 61
- Androgen metabolism: 29, 23
- Glycosylphosphatidylinositol (GPI)-anchor biosynthesis: 29, 25
- Vitamin D metabolism: 28, 10
- Cholesterol biosynthesis 1 (Bloch pathway): 27, 21
- Biopterin metabolism: 27, 12
- Pool reactions: 25, 19
- Protein assembly: 24, 13
- Beta oxidation of poly-unsaturated fatty acids (mitochondrial): 22, 11
- Galactose metabolism: 21, 29
- Propanoate metabolism: 21, 45
- Acylglycerides metabolism: 21, 39
- Beta oxidation of phytanic acid (peroxisomal): 21, 24
- Beta oxidation of unsaturated fatty acids (n-9) (mitochondrial): 21, 14
- Glycosphingolipid metabolism: 21, 78
- Isolated: 21, 474
- Aminoacyl-tRNA biosynthesis: 20, 20
- Fatty acid elongation (even-chain): 20, 15
- O-glycan metabolism: 19, 33
- Beta oxidation of di-unsaturated fatty acids (n-6) (peroxisomal): 19, 11
- Beta oxidation of di-unsaturated fatty acids (n-6) (mitochondrial): 19, 16
- Pantothenate and CoA biosynthesis: 19, 15
- Porphyrin metabolism: 18, 18
- Fructose and mannose metabolism: 17, 27
- Glutathione metabolism: 17, 33
- Beta oxidation of unsaturated fatty acids (n-7) (mitochondrial): 17, 14
- Cholesterol biosynthesis 3 (Kandustch-Russell pathway): 16, 9
- Pentose and glucuronate interconversions: 15, 13
- Histidine metabolism: 15, 45
- Tryptophan metabolism: 14, 19
- Biotin metabolism: 14, 4
- Beta-alanine metabolism: 13, 19
- Beta oxidation of branched-chain fatty acids (mitochondrial): 13, 10
- Serotonin and melatonin biosynthesis: 13, 29
- Metabolism of other amino acids: 12, 9
- Fatty acid elongation (odd-chain): 12, 15
- Fatty acid desaturation (even-chain): 12, 6
- Dietary fiber binding: 12, 0
- Glucocorticoid biosynthesis: 11, 8
- Ascorbate and aldarate metabolism: 11, 8
- Vitamin B6 metabolism: 11, 8
- Oxidative phosphorylation: 10, 100
- ROS detoxification: 10, 4
- Terpenoid backbone biosynthesis: 10, 8
- Glycosphingolipid biosynthesis-globo series: 10, 13
- Ubiquinone synthesis: 10, 3
- Artificial reactions: 9, 0
- Protein modification: 8, 205
- Sulfur metabolism: 8, 7
- C5-branched dibasic acid metabolism: 8, 3
- Carnitine shuttle (peroxisomal): 8, 7
- Beta oxidation of unsaturated fatty acids (n-7) (peroxisomal): 8, 9
- Ether lipid metabolism: 8, 40
- Phosphatidylinositol phosphate metabolism: 8, 9
- Butanoate metabolism: 7, 18
- Riboflavin metabolism: 6, 13
- Thiamine metabolism: 6, 3
- Vitamin A metabolism: 6, 7
- Phenylalanine metabolism: 6, 3
- Cholesterol biosynthesis 2: 4, 3
- Heme synthesis: 4, 2
- Vitamin B12 metabolism: 3, 2
- Heme degradation: 3, 3
- CoA synthesis: 3, 1
- Fatty acid desaturation (odd-chain): 2, 2
- Urea cycle: 2, 1
- Hippurate metabolism: 2, 0
- Lipoic acid metabolism: 1, 1
- Beta oxidation of odd-chain fatty acids (peroxisomal): 1, 0
- Vitamin C metabolism: 1, 0
- Vitamin B2 metabolism: 1, 1
- CoA catabolism: 1, 0

Biomass reaction Protein pool for biomass reaction: 0.0721 glycyl-tRNA(gly) + 0.0801 L-alanyl-tRNA(ala) + 0.0512 L-arginyl-tRNA(arg) + 0.0375 L-asparaginyl-tRNA(asn) + 0.0556 L-aspartyl-tRNA(asp) + 0.0183 L-cysteinyl-tRNA(cys) + 0.0428 L-glutaminyl-tRNA(gln) + 0.0783 L-glutamyl-tRNA(glu) + 0.0228 L-histidyl-tRNA(his) + 0.0442 L-isoleucyl-tRNA(ile) + 0.0911 L-leucyl-tRNA(leu) + 0.0719 L-lysyl-tRNA(lys) + 0.0222 L-methionyl-tRNA(met) + 0.0368 L-phenylalanyl-tRNA(phe) + 0.051 L-prolyl-tRNA(pro) + 0.0661 L-seryl-tRNA(ser) + 0.0535 L-threonyl-tRNA(thr) + 0.0098 L-tryptophanyl-tRNA(trp) + 0.0281 L-tyrosyl-tRNA(tyr) + 0.0667 L-valyl-tRNA(val) => 0.0801 tRNA(ala) + 0.0512 tRNA(arg) + 0.0375 tRNA(asn) + 0.0556 tRNA(asp) + 0.0183 tRNA(cys) + 0.0428 tRNA(gln) + 0.0783 tRNA(glu) + 0.0721 tRNA(gly) + 0.0228 tRNA(his) + 0.0442 tRNA(ile) + 0.0911 tRNA(leu) + 0.0719 tRNA(lys) + 0.0222 tRNA(met) + 0.0368 tRNA(phe) + 0.051 tRNA(pro) + 0.0661 tRNA(ser) + 0.0535 tRNA(thr) + 0.0098 tRNA(trp) + 0.0281 tRNA(tyr) + 0.0667 tRNA(val) + protein pool biomass

Biomass reaction Lipid pool for biomass reaction: 0.1155 cholesterol + 0.0115 cholesterol-ester pool + 0.0205 CL pool + 0.5029 PC-LD pool + 0.1905 PE-LD pool + 0.0692 PI pool + 0.019 PS-LD pool + 0.0613 SM pool + 0.0096 PG-CL pool => lipid pool biomass